AGORA2 Klebsiella pneumoniae UHKPC05: Naphthalene degradation
Organism: Klebsiella pneumoniae UHKPC05
5 reactions and 3 genes.
Reactions are grouped by the subsystem they have in other AGORA2 strains.

1. salicylate,NADH:oxygen oxidoreductase (HSNOOX), EC 1.14.13.1
   4-Hydroxymethylsalicylate + 2 H+ + NADH + O2 => 4-Hydroxymethylcatechol + CO2 + H2O + NAD+  (cytoplasm)
   Genes: Y968_RS20585

2. salicylate,NADH:oxygen oxidoreductase (MCREAOOX), EC 1.14.13.1
   2 H+ + m-Cresotic acid + NADH + O2 => 4-Methylcatechol + CO2 + H2O + NAD+  (cytoplasm)
   Genes: Y968_RS20585

3. Spore photoproduct lyase (EC 4.1.99.-) (NP2MSUCCS)
   2-Methylnaphthalene + Fumarate => Naphthyl-2-methyl-succinic acid  (cytoplasm)
   Genes: WP_002916855.1

4. Acetyl-CoA:acetoacetyl-CoA transferase, alpha subunit (EC 2.8.3.8) (SNCOAT), EC 2.8.3.-
   Naphthyl-2-methyl-succinic acid + Succinyl-CoA <=> Naphthyl-2-methyl-succinyl-CoA + Succinate  (cytoplasm)
   Genes: Y968_RS20750 and Y968_RS20750

5. salicylate,NADH:oxygen oxidoreductase (SNOOX), EC 1.14.13.1
   3-Methylsalicylate + 2 H+ + NADH + O2 => 3-Methylcatechol + CO2 + H2O + NAD+  (cytoplasm)
   Genes: Y968_RS20585